Cardiolipin Biosynthesis CL(20:4(5Z,8Z,11Z,14Z)/20:2(11Z,14Z)/14:0/20:5(5Z,8Z,11Z,14Z,17Z)) (SMP0329962)

Organism: Mus musculus
Category: Metabolite Pathway / Metabolic

Description
Cardiolipin (CL) is an important component of the inner mitochondrial membrane where it constitutes about 20% of the total lipid composition. It is essential for the optimal function of numerous enzymes that are involved in mitochondrial energy metabolism (Wikipedia). Cardiolipin biosynthesis occurs mainly in the mitochondria, but there also exists an alternative synthesis route for CDP-diacylglycerol that takes place in the endoplasmic reticulum. This second route may supplement this pathway. All membrane-localized enzymes are coloured dark green in the image. First, dihydroxyacetone phosphate (or glycerone phosphate) from glycolysis is used by the cytosolic enzyme glycerol-3-phosphate dehydrogenase [NAD(+)] to synthesize sn-glycerol 3-phosphate. Second, the mitochondrial outer membrane enzyme glycerol-3-phosphate acyltransferase esterifies an acyl-group to the sn-1 position of sn-glycerol 3-phosphate to form 1-acyl-sn-glycerol 3-phosphate (lysophosphatidic acid or LPA). Third, the enzyme 1-acyl-sn-glycerol-3-phosphate acyltransferase converts LPA into phosphatidic acid (PA or 1,2-diacyl-sn-glycerol 3-phosphate) by esterifying an acyl-group to the sn-2 position of the glycerol backbone. PA is then transferred to the inner mitochondrial membrane to continue cardiolipin synthesis. Fourth, magnesium-dependent phosphatidate cytidylyltransferase catalyzes the conversion of PA into CDP-diacylglycerol. Fifth, CDP-diacylglycerol--glycerol-3-phosphate 3-phosphatidyltransferase synthesizes phosphatidylglycerophosphate (PGP). Sixth, phosphatidylglycerophosphatase and protein-tyrosine phosphatase dephosphorylates PGP to form phosphatidylglycerol (PG). Last, cardiolipin synthase catalyzes the synthesis of cardiolipin by transferring a phosphatidyl group from a second CDP-diacylglycerol to PG. It requires a divalent metal cation cofactor.

References
PMID 3027100, PMID 3755721, PMID 3015943, PMID 1721057, PMID 16682971, PMID 16141072